Sinorhizobium_meliloti_BL225C_SEED_model (diCenzo-GC/S_meliloti_pSymA_swapping): beta-Alanine metabolism
Organism: Sinorhizobium meliloti BL225C
3 reactions and 4 genes.
The model file names no subsystems; reactions are grouped by the subsystem or pathway that their identifiers have in BiGG, VMH, KEGG or MetaCyc, so a group may be only a fragment of its pathway.

1. L-Alanine:3-oxopropanoate aminotransferase (rxn00656_c0), EC 2.6.1.18
   3-Oxopropanoate + L-Alanine ⇌ beta-Alanine + Pyruvate  (cytosol_0)
   Genes: Annotated_BL225C.CDS.9362 or Annotated_BL225C.CDS.10195

2. Pantoate beta alanine ligase AMP forming (rxn01791_c0), EC 6.3.2.1
   beta-Alanine + ATP + Pantoate → AMP + PAN + PPi  (cytosol_0)
   Genes: Annotated_BL225C.CDS.9116

3. 3-Oxopropanoate:NAD+ oxidoreductase (decarboxylating, (rxn00501_c0), EC 1.2.1.18
   NAD + CoA + 3-Oxopropanoate ⇌ CO2 + NADH + Acetyl-CoA  (cytosol_0)
   Genes: Annotated_BL225C.CDS.7479